Cell Wall/Membrane/Envelope Metabolism in an organism or community that the file does not name
Subsystem of SRR9222294.asm1 (Gibbons-Lab/2021_microbiome_course_data), a genome-scale metabolic model of an organism or community that the file does not name. It holds 3 reactions and 3 genes.
The model file names no subsystems; reactions are grouped by the subsystem or pathway that their identifiers have in BiGG, VMH, KEGG or MetaCyc, so a group may be only a fragment of its pathway.

- N-Acetyl-D-glucosamine 1-phosphate + UTP + H+ => Diphosphate + UDP-N-acetyl-D-glucosamine in the cytosol. UDP-N-acetylglucosamine diphosphorylase, encoded by k79_51_69.
- Phosphoenolpyruvate + UDP-N-acetyl-D-glucosamine => Phosphate + UDP-N-acetyl-3-O-(1-carboxyvinyl)-D-glucosamine in the cytosol. UDP-N-acetylglucosamine 1-carboxyvinyltransferase, encoded by k79_41_22.
- Undecaprenyl-diphospho-N-acetylmuramoyl-L-alanyl-gamma-D-glutamyl-L-lysyl-D-alanyl-D-alanine + UDP-N-acetyl-D-glucosamine <=> Undecaprenyl-diphospho-N-acetylmuramoyl-(N-acetylglucosamine)-L-alanyl-gamma-D-glutamyl-L-lysyl-D-alanyl-D-alanine + UDP + H+ in the cytosol. UDP-N-acetylglucosamine-N-acetylmuramyl-(pentapeptide)pyrophosphoryl-undecaprenol N-acetylglucosamine transferase, encoded by k79_59_5.

Genes: k79_41_22, k79_51_69, k79_59_5